One subsystem of Ecoli_WT_BlockedRemoved (lasillje/MSC-Thermo), a genome-scale metabolic model of an organism or community that the file does not name: 79 reactions.
The model file names no subsystems; reactions are grouped by the subsystem or pathway that their identifiers have in BiGG, VMH, KEGG or MetaCyc, so a group may be only a fragment of its pathway.

- AMP C10H12N5O7P + ATP C10H12N5O13P3 <=> 2 ADP C10H12N5O10P2 in the cytosol. Adenylate kinase (EC 2.7.4.3), no gene assigned.
- AMP C10H12N5O7P + GTP C10H12N5O14P3 <=> ADP C10H12N5O10P2 + GDP C10H12N5O11P2 in the cytosol. Adentylate kinase (GTP) (EC 2.7.4.10, 2.7.4.4), no gene assigned.
- AMP C10H12N5O7P + H2O <=> Adenine + Alpha-D-Ribose 5-phosphate in the cytosol. AMP nucleosidase (EC 3.2.2.4), no gene assigned.
- Adenine + H2O + 0.779436 H+ <=> Hypoxanthine + Ammonia in the cytosol. Adenine deaminase (EC 3.5.4.2), no gene assigned.
- Hypoxanthine + 5-Phospho-alpha-D-ribose 1-diphosphate <=> IMP C10H11N4O8P + Diphosphate + 0.776839 H+ in the cytosol. Hypoxanthine phosphoribosyltransferase (Hypoxanthine) (EC 2.4.2.8), no gene assigned.
- ATP C10H12N5O13P3 + Inosine <=> ADP C10H12N5O10P2 + IMP C10H11N4O8P + H+ in the cytosol. Insosine kinase (EC 2.7.1.73), no gene assigned.
- H2O + IMP C10H11N4O8P <=> Inosine + Phosphate in the cytosol. 5'-nucleotidase (IMP) (EC 3.1.3.5, 3.1.3.99), no gene assigned.
- Adenosine + H2O + 0.892057 H+ <=> Inosine + Ammonia in the cytosol. Adenosine deaminase (EC 3.5.4.4), no gene assigned.
- Inosine + Phosphate <=> Hypoxanthine + Alpha-D-Ribose 1-phosphate + 0.112621 H+ in the cytosol. Purine-nucleoside phosphorylase (Inosine) (EC 2.4.2.1, 2.4.2.15), no gene assigned.
- Deoxyinosine + Phosphate <=> 2-Deoxy-D-ribose 1-phosphate + Hypoxanthine + 0.112621 H+ in the cytosol. Purine-nucleoside phosphorylase (Deoxyinosine) (EC 2.4.2.1, 2.4.2.4), no gene assigned.
- Deoxyuridine + Phosphate + 0.803915 H+ <=> 2-Deoxy-D-ribose 1-phosphate + Uracil in the cytosol. Deoxyuridine phosphorylase (EC 2.4.2.1, 2.4.2.2, 2.4.2.3), no gene assigned.
- dad-2 + Phosphate <=> 2-Deoxy-D-ribose 1-phosphate + Adenine in the cytosol. Purine-nucleoside phosphorylase (Deoxyadenosine) (EC 2.4.2.1), no gene assigned.
- Deoxyguanosine + Phosphate <=> 2-Deoxy-D-ribose 1-phosphate + Guanine in the cytosol. Purine-nucleoside phosphorylase (Deoxyguanosine) (EC 2.4.2.1, 2.4.2.4), no gene assigned.
- Guanine + H2O + 0.668534 H+ <=> Ammonia + Xanthine in the cytosol. Guanine deaminase (EC 3.5.4.3), no gene assigned.
- Phosphate + Xanthosine <=> Alpha-D-Ribose 1-phosphate + Xanthine + 0.223524 H+ in the cytosol. Purine-nucleoside phosphorylase (Xanthosine) (EC 2.4.2.-, 2.4.2.1), no gene assigned.
- Adenosine + Phosphate <=> Adenine + Alpha-D-Ribose 1-phosphate in the cytosol. Purine-nucleoside phosphorylase (Adenosine) (EC 2.4.2.1), no gene assigned.
- Adenine + 5-Phospho-alpha-D-ribose 1-diphosphate <=> AMP C10H12N5O7P + Diphosphate + 0.88946 H+ in the cytosol. Adenine phosphoribosyltransferase (EC 2.4.2.7, 2.4.2.8), no gene assigned.
- Guanosine + Phosphate <=> Guanine + Alpha-D-Ribose 1-phosphate in the cytosol. Purine-nucleoside phosphorylase (Guanosine) (EC 2.4.2.1, 2.4.2.15), no gene assigned.
- Guanine + 5-Phospho-alpha-D-ribose 1-diphosphate <=> GMP C10H12N5O8P + Diphosphate + 0.88946 H+ in the cytosol. Guanine phosphoribosyltransferase (EC 2.4.2.22, 2.4.2.7, 2.4.2.8), no gene assigned.
- ATP C10H12N5O13P3 + GMP C10H12N5O8P <=> ADP C10H12N5O10P2 + GDP C10H12N5O11P2 in the cytosol. Guanylate kinase (GMP:ATP) (EC 2.7.4.8), no gene assigned.
- ATP C10H12N5O13P3 + Guanosine <=> ADP C10H12N5O10P2 + GMP C10H12N5O8P + H+ in the cytosol. Guanosine kinase (EC 2.7.1.73), no gene assigned.
- GMP C10H12N5O8P + H2O <=> Guanosine + Phosphate in the cytosol. 5'-nucleotidase (GMP) (EC 3.1.3.5), no gene assigned.
- GTP C10H12N5O14P3 + H2O <=> Guanosine + Inorganic triphosphate + 2 H+ in the cytosol. Nucleoside triphosphate tripolyhydrolase, no gene assigned.
- DGTP C10H12N5O13P3 + H2O <=> Deoxyguanosine + Inorganic triphosphate + 2 H+ in the cytosol. Nucleoside triphosphate tripolyhydrolase (EC 3.1.5.1), no gene assigned.
- DGMP C10H12N5O7P + H2O <=> Deoxyguanosine + Phosphate in the cytosol. 5'-nucleotidase (dGMP) (EC 3.1.3.5, 3.1.3.89), no gene assigned.
- GTP C10H12N5O14P3 + H2O <=> GMP C10H12N5O8P + Diphosphate + 1.88946 H+ in the cytosol. Nucleoside triphosphate pyrophosphorylase (gtp) (EC 3.6.1.-, 3.6.1.8, 3.6.1.9), no gene assigned.
- Phosphate + Uridine + 0.833434 H+ <=> Alpha-D-Ribose 1-phosphate + Uracil in the cytosol. Pyrimidine-nucleoside phosphorylase (uracil) (EC 2.4.2.2, 2.4.2.3), no gene assigned.
- Cytosine + H2O + 0.892057 H+ <=> Ammonia + Uracil in the cytosol. Cytosine deaminase (EC 3.5.4.1), no gene assigned.
- 5-Phospho-alpha-D-ribose 1-diphosphate + Uracil <=> Diphosphate + UMP C9H11N2O9P + 1.88946 H+ in the cytosol. Uracil phosphoribosyltransferase (EC 2.4.2.9), no gene assigned.
- H2O + UMP C9H11N2O9P + 0.166566 H+ <=> Phosphate + Uridine in the cytosol. 5'-nucleotidase (UMP) (EC 3.1.3.5), no gene assigned.
- GTP C10H12N5O14P3 + Uridine <=> GDP C10H12N5O11P2 + UMP C9H11N2O9P + 1.16657 H+ in the cytosol. Uridine kinase (GTP:Uridine) (EC 2.7.1.48), no gene assigned.
- H2O + UTP C9H11N2O15P3 <=> Diphosphate + UMP C9H11N2O9P + 1.88946 H+ in the cytosol. Nucleoside triphosphate pyrophosphorylase (utp) (EC 3.6.1.8, 3.6.1.9), no gene assigned.
- ATP C10H12N5O13P3 + UMP C9H11N2O9P <=> ADP C10H12N5O10P2 + UDP C9H11N2O12P2 in the cytosol. UMP kinase (EC 2.7.4.14, 2.7.4.22, 2.7.4.4), no gene assigned.
- ATP C10H12N5O13P3 + UDP C9H11N2O12P2 <=> ADP C10H12N5O10P2 + UTP C9H11N2O15P3 in the cytosol. Nucleoside-diphosphate kinase (ATP:UDP) (EC 2.7.4.6), no gene assigned.
- Reduced thioredoxin + UTP C9H11N2O15P3 <=> DUTP C9H11N2O14P3 + H2O + Oxidized thioredoxin + 0.437186 H+ in the cytosol. Ribonucleoside triphosphate reductase  UTP (EC 1.17.4.2), no gene assigned.
- DCTP C9H12N3O13P3 + H2O <=> DUTP C9H11N2O14P3 + Ammonia + 0.107943 H+ in the cytosol. DCTP deaminase (EC 3.5.4.13), no gene assigned.
- DUTP C9H11N2O14P3 + H2O <=> DUMP C9H11N2O8P + Diphosphate + 1.88946 H+ in the cytosol. DUTP diphosphatase (EC 3.6.1.-, 3.6.1.23, 3.6.1.9), no gene assigned.
- ATP C10H12N5O13P3 + Deoxyuridine <=> ADP C10H12N5O10P2 + DUMP C9H11N2O8P + 1.19609 H+ in the cytosol. Deoxyuridine kinase (ATP:Deoxyuridine) (EC 2.7.1.145, 2.7.1.21), no gene assigned.
- DUMP C9H11N2O8P + H2O + 0.196085 H+ <=> Deoxyuridine + Phosphate in the cytosol. 5'-nucleotidase (dUMP) (EC 3.1.3.5, 3.1.3.89), no gene assigned.
- Deoxycytidine + H2O + 0.088142 H+ <=> Deoxyuridine + Ammonia in the cytosol. Deoxycytidine deaminase (EC 3.5.4.5), no gene assigned.
- DUMP C9H11N2O8P + 5,10-Methylenetetrahydrofolate <=> 7,8-Dihydrofolate + DTMP C10H13N2O8P in the cytosol. Thymidylate synthase (EC 2.1.1.45), no gene assigned.
- ATP C10H12N5O13P3 + DTMP C10H13N2O8P <=> ADP C10H12N5O10P2 + DTDP C10H13N2O11P2 in the cytosol. DTMP kinase (EC 2.7.4.12, 2.7.4.13, 2.7.4.9), no gene assigned.
- ATP C10H12N5O13P3 + DTDP C10H13N2O11P2 <=> ADP C10H12N5O10P2 + DTTP C10H13N2O14P3 in the cytosol. Nucleoside-diphosphate kinase (ATP:dTDP) (EC 2.7.4.6), no gene assigned.
- DTTP C10H13N2O14P3 + H2O <=> DTMP C10H13N2O8P + Diphosphate + 1.88946 H+ in the cytosol. Nucleoside triphosphate pyrophosphorylase (dttp) (EC 3.6.1.19, 3.6.1.9), no gene assigned.
- DTMP C10H13N2O8P + H2O + 0.179223 H+ <=> Phosphate + Thymidine C10H14N2O5 in the cytosol. 5'-nucleotidase (dTMP) (EC 3.1.3.35, 3.1.3.5, 3.1.3.89), no gene assigned.
- ATP C10H12N5O13P3 + Thymidine C10H14N2O5 <=> ADP C10H12N5O10P2 + DTMP C10H13N2O8P + 1.17922 H+ in the cytosol. Thymidine kinase (ATP:thymidine) (EC 2.7.1.145, 2.7.1.21), no gene assigned.
- ATP C10H12N5O13P3 + DUMP C9H11N2O8P <=> ADP C10H12N5O10P2 + DUDP C9H11N2O11P2 in the cytosol. Uridylate kinase (dUMP) (EC 2.7.4.13, 2.7.4.4, 2.7.4.9), no gene assigned.
- ATP C10H12N5O13P3 + DUDP C9H11N2O11P2 <=> ADP C10H12N5O10P2 + DUTP C9H11N2O14P3 in the cytosol. Nucleoside-diphosphate kinase (ATP:dUDP) (EC 2.7.4.6), no gene assigned.
- Reduced thioredoxin + UDP C9H11N2O12P2 <=> DUDP C9H11N2O11P2 + H2O + Oxidized thioredoxin + 0.437186 H+ in the cytosol. Ribonucleoside-diphosphate reductase (UDP) (EC 1.17.4.1), no gene assigned.
- ADP C10H12N5O10P2 + Reduced thioredoxin <=> DADP C10H12N5O9P2 + H2O + Oxidized thioredoxin + 0.437186 H+ in the cytosol. Ribonucleoside-diphosphate reductase (ADP) (EC 1.17.4.1), no gene assigned.
- ATP C10H12N5O13P3 + DAMP C10H12N5O6P <=> ADP C10H12N5O10P2 + DADP C10H12N5O9P2 in the cytosol. Deoxyadenylate kinase (EC 2.7.4.11, 2.7.4.13, 2.7.4.3), no gene assigned.
- ATP C10H12N5O13P3 + DADP C10H12N5O9P2 <=> ADP C10H12N5O10P2 + DATP C10H12N5O12P3 in the cytosol. Nucleoside-diphosphate kinase (ATP:dADP) (EC 2.7.4.6), no gene assigned.
- DATP C10H12N5O12P3 + H2O <=> DAMP C10H12N5O6P + Diphosphate + 1.88946 H+ in the cytosol. Nucleoside triphosphate pyrophosphorylase (datp) (EC 3.6.1.19, 3.6.1.9), no gene assigned.
- DAMP C10H12N5O6P + H2O <=> dad-2 + Phosphate in the cytosol. 5'-nucleotidase (dAMP) (EC 3.1.3.5, 3.1.3.89), no gene assigned.
- dad-2 + H2O + 0.892057 H+ <=> Deoxyinosine + Ammonia in the cytosol. Deoxyadenosine deaminase (EC 3.5.4.4), no gene assigned.
- ATP C10H12N5O13P3 + Reduced thioredoxin <=> DATP C10H12N5O12P3 + H2O + Oxidized thioredoxin + 0.437186 H+ in the cytosol. Ribonucleoside triphosphate reductase  ATP (EC 1.17.4.2), no gene assigned.
- GDP C10H12N5O11P2 + Reduced thioredoxin <=> DGDP C10H12N5O10P2 + H2O + Oxidized thioredoxin + 0.437186 H+ in the cytosol. Ribonucleoside-diphosphate reductase (GDP) (EC 1.17.4.1), no gene assigned.
- ATP C10H12N5O13P3 + DGMP C10H12N5O7P <=> ADP C10H12N5O10P2 + DGDP C10H12N5O10P2 in the cytosol. Deoxyguanylate kinase (dGMP:ATP) (EC 2.7.4.12, 2.7.4.13, 2.7.4.8), no gene assigned.
- ATP C10H12N5O13P3 + DGDP C10H12N5O10P2 <=> ADP C10H12N5O10P2 + DGTP C10H12N5O13P3 in the cytosol. Nucleoside-diphosphate kinase (ATP:dGDP) (EC 2.7.4.6), no gene assigned.
- DGTP C10H12N5O13P3 + H2O <=> DGMP C10H12N5O7P + Diphosphate + 1.88946 H+ in the cytosol. Nucleoside triphosphate pyrophosphorylase (dgtp) (EC 3.6.1.-, 3.6.1.19, 3.6.1.9), no gene assigned.
- GTP C10H12N5O14P3 + Reduced thioredoxin <=> DGTP C10H12N5O13P3 + H2O + Oxidized thioredoxin + 0.437186 H+ in the cytosol. Ribonucleoside triphosphate reductase  GTP (EC 1.17.4.2), no gene assigned.
- CDP C9H12N3O11P2 + Reduced thioredoxin <=> DCDP C9H12N3O10P2 + H2O + Oxidized thioredoxin + 0.437186 H+ in the cytosol. Ribonucleoside-diphosphate reductase (CDP) (EC 1.17.4.1), no gene assigned.
- ATP C10H12N5O13P3 + DCMP C9H12N3O7P <=> ADP C10H12N5O10P2 + DCDP C9H12N3O10P2 in the cytosol. Cytidylate kinase (dCMP) (EC 2.7.4.13, 2.7.4.14, 2.7.4.25), no gene assigned.
- ATP C10H12N5O13P3 + DCDP C9H12N3O10P2 <=> ADP C10H12N5O10P2 + DCTP C9H12N3O13P3 in the cytosol. Nucleoside-diphosphate kinase (ATP:dCDP) (EC 2.7.4.6), no gene assigned.
- DCTP C9H12N3O13P3 + H2O <=> DCMP C9H12N3O7P + Diphosphate + 1.88946 H+ in the cytosol. Nucleoside triphosphate pyrophosphorylase (dctp) (EC 3.6.1.12, 3.6.1.65, 3.6.1.9), no gene assigned.
- DCMP C9H12N3O7P + H2O <=> Deoxycytidine + Phosphate in the cytosol. 5'-nucleotidase (dCMP) (EC 3.1.3.5, 3.1.3.89), no gene assigned.
- CTP C9H12N3O14P3 + Reduced thioredoxin <=> DCTP C9H12N3O13P3 + H2O + Oxidized thioredoxin + 0.437186 H+ in the cytosol. Ribonucleoside triphosphate reductase  CTP (EC 1.17.4.2), no gene assigned.
- 5-Phospho-alpha-D-ribose 1-diphosphate + Xanthine <=> Diphosphate + Xanthosine 5'-phosphate + 0.665936 H+ in the cytosol. Xanthine phosphoribosyltransferase (EC 2.4.2.22, 2.4.2.8), no gene assigned.
- H2O + Xanthosine 5'-phosphate <=> Phosphate + Xanthosine in the cytosol. 5'-nucleotidase (XMP) (EC 3.1.3.5), no gene assigned.
- CMP C9H12N3O8P + H2O <=> Cytosine + Alpha-D-Ribose 5-phosphate in the cytosol. CMP nucleosidase (EC 3.2.2.10), no gene assigned.
- ATP C10H12N5O13P3 + GDP C10H12N5O11P2 <=> ADP C10H12N5O10P2 + GTP C10H12N5O14P3 in the cytosol. Nucleoside-diphosphate kinase (ATP:GDP) (EC 2.7.4.6), no gene assigned.
- AMP C10H12N5O7P + H2O <=> Adenosine + Phosphate in the cytosol. 5'-nucleotidase (AMP) (EC 3.1.3.5), no gene assigned.
- Adenosine + ATP C10H12N5O13P3 <=> ADP C10H12N5O10P2 + AMP C10H12N5O7P + H+ in the cytosol. Adenosine kinase (EC 2.7.1.20, 2.7.1.74), no gene assigned.
- ATP C10H12N5O13P3 + H2O <=> AMP C10H12N5O7P + Diphosphate + 1.88946 H+ in the cytosol. Nucleoside triphosphate pyrophosphorylase (atp) (EC 3.6.1.8, 3.6.1.9), no gene assigned.
- Cytidine + GTP C10H12N5O14P3 <=> CMP C9H12N3O8P + GDP C10H12N5O11P2 + H+ in the cytosol. Cytidine kinase (GTP) (EC 2.7.1.213, 2.7.1.48), no gene assigned.
- ATP C10H12N5O13P3 + CMP C9H12N3O8P <=> ADP C10H12N5O10P2 + CDP C9H12N3O11P2 in the cytosol. Cytidylate kinase (CMP) (EC 2.7.4.14, 2.7.4.25), no gene assigned.
- ATP C10H12N5O13P3 + CDP C9H12N3O11P2 <=> ADP C10H12N5O10P2 + CTP C9H12N3O14P3 in the cytosol. Nucleoside-diphosphate kinase (ATP:CDP) (EC 2.7.4.6), no gene assigned.
- CTP C9H12N3O14P3 + H2O <=> CMP C9H12N3O8P + Diphosphate + 1.88946 H+ in the cytosol. Nucleoside triphosphate pyrophosphorylase (ctp) (EC 3.6.1.65, 3.6.1.8, 3.6.1.9), no gene assigned.
- CMP C9H12N3O8P + H2O <=> Cytidine + Phosphate in the cytosol. 5'-nucleotidase (CMP) (EC 3.1.3.5, 3.1.3.91), no gene assigned.

Subsystem: Nucleotide Salvage Pathway